Paenibacillus_polymyxa_IIF5SW_B3 (RamanLab/Metabolic-Modelling-of-the-ISS-Microbiome): Fructose and mannose metabolism
Organism: Paenibacillus polymyxa
8 reactions and 12 genes.
The model file names no subsystems; reactions are grouped by the subsystem or pathway that their identifiers have in BiGG, VMH, KEGG or MetaCyc, so a group may be only a fragment of its pathway.

- GDP-mannose → H2O + GDP-4-dehydro-D-rhamnose in the cytosol. GDP-mannose 4,6-hydro-lyase (GDP-4-dehydro-6-deoxy-D-mannose-forming) (EC 4.2.1.47), encoded by HUN97_05440.
- NADP + GDP-L-fucose ⇌ NADPH + H+ + GDP-4-dehydro-D-rhamnose in the cytosol. GDP-L-fucose:NADP+ 4-oxidoreductase (3,5-epimerizing) (EC 1.1.1.271), encoded by HUN97_05445.
- ATP + D-fructose-1-phosphate ⇌ ADP + H+ + D-fructose-1,6-bisphosphate in the cytosol. ATP:D-fructose-1-phosphate 6-phosphotransferase (EC 2.7.1.56), encoded by HUN97_02450 and HUN97_14945.
- D-fructose-1-phosphate ⇌ Glycerone-phosphate + D-Glyceraldehyde in the cytosol. D-Fructose 1-phosphate D-glyceraldehyde-3-phosphate-lyase (EC 4.1.2.13), encoded by HUN97_24995.
- L-Rhamnulose 1-phosphate ⇌ Glycerone-phosphate + L-Lactaldehyde in the cytosol. L-Rhamnulose-1-phosphate lactaldehyde-lyase (EC 4.1.2.19), encoded by HUN97_25175 or HUN97_16270.
- L-Rhamnose ⇌ L-Rhamnulose in the cytosol. L-Rhamnose ketol-isomerase (EC 5.3.1.14), encoded by HUN97_16265 and HUN97_25170.
- ATP + L-Rhamnulose ⇌ ADP + H+ + L-Rhamnulose 1-phosphate in the cytosol. ATP:L-rhamnulose 1-phosphotransferase (EC 2.7.1.5), encoded by HUN97_16260 and HUN97_25165.
- D-mannose-6-phosphate ⇌ D-Mannose1-phosphate in the cytosol. D-Mannose 6-phosphate 1,6-phosphomutase (EC 5.4.2.8), encoded by HUN97_14715.